# Biosynthesis of secondary metabolites - Anoxybacillus ayderensis (part 2 of 2)
KEGG pathway aayd01110
Organism: Anoxybacillus ayderensis (Prokaryotes > Bacteria > Bacilli > Anoxybacillus)
Genes are placed on KEGG's reference pathway by orthology. The organism may not use every step.
Only part of this genome's gene assignments is listed here.

[Further reactions]
- Acetyl-CoA <=> Malonyl-CoA. ATP + Acetyl-CoA + HCO3- <=> ADP + Orthophosphate + Malonyl-CoA (R00742, EC 6.4.1.2). Catalysed by acetyl-CoA carboxylase, biotin carboxylase subunit: accC (B379_05765), accC (B379_12295); acetyl-CoA carboxylase carboxyl transferase subunit beta: B379_10330.
- Acetaldehyde <=> Acetate. Acetaldehyde + NAD+ + H2O <=> Acetate + NADH + H+ (R00710, EC 1.2.1.3). Catalysed by aldehyde dehydrogenase (NAD+): B379_05235.
- Acetaldehyde <=> Acetate. Acetaldehyde + NADP+ + H2O <=> Acetate + NADPH + H+ (R00711, EC 1.2.1.-). Catalysed by aldehyde dehydrogenase: B379_00460.
- Malonyl-CoA <=> Dodecanoyl-[acyl-carrier protein]. Malonyl-CoA + Acetyl-CoA <=> Dodecanoyl-[acyl-carrier protein] (R11671). Catalysed by 3-oxoacyl-[acyl-carrier protein] reductase: fabG (B379_15630); enoyl-[acyl-carrier protein] reductase I: B379_03025; [acyl-carrier-protein] S-malonyltransferase: fabD.
- L-Aspartate <=> Oxaloacetate. L-Aspartate + 2-Oxoglutarate <=> Oxaloacetate + L-Glutamate (R00355, EC 2.6.1.1). Catalysed by aspartate aminotransferase: B379_13565.
- Oxaloacetate <=> Phosphoenolpyruvate. ATP + Oxaloacetate <=> ADP + Phosphoenolpyruvate + CO2 (R00341, EC 4.1.1.49). Catalysed by phosphoenolpyruvate carboxykinase (ATP): pckA (B379_09875).
- sn-Glycerol 1-phosphate <=> Heptaprenylglyceryl phosphate. sn-Glycerol 1-phosphate + all-trans-Heptaprenyl diphosphate <=> Heptaprenylglyceryl phosphate + Diphosphate (R12699, EC 2.5.1.-). Catalysed by heptaprenylglyceryl phosphate synthase: B379_05310.
- Heptaprenylglycerol <=> Diacetylheptaprenylglycerol. Heptaprenylglycerol + 2 Acetyl-CoA <=> Diacetylheptaprenylglycerol + 2 CoA (R12701, EC 2.3.1.-). Catalysed by heptaprenylglycerol acetyltransferase: B379_08580.
- Pyruvate <=> Phosphoenolpyruvate. ATP + Pyruvate <=> ADP + Phosphoenolpyruvate (R00200, EC 2.7.1.40). Catalysed by pyruvate kinase: pyk (B379_10345).
- Pyruvate <=> Acetyl-CoA. Pyruvate + CoA + NAD+ <=> Acetyl-CoA + CO2 + NADH + H+ (R00209, EC 1.2.1.104). Catalysed by pyruvate dehydrogenase E1 component subunit alpha: pdhA (B379_01935); pyruvate dehydrogenase E1 component subunit beta: B379_01930; dihydrolipoyl dehydrogenase: lpdA; pyruvate dehydrogenase E2 component (dihydrolipoyllysine-residue acetyltransferase): B379_01925.
- Pyruvate <=> Acetyl-CoA. 2 Reduced ferredoxin + Acetyl-CoA + CO2 + 2 H+ <=> 2 Oxidized ferredoxin + Pyruvate + CoA (R01196, EC 1.2.7.1, 1.2.7.11). Catalysed by pyruvate ferredoxin oxidoreductase alpha subunit: B379_14475; pyruvate ferredoxin oxidoreductase gamma subunit: B379_14470; 2-oxoglutarate/2-oxoacid ferredoxin oxidoreductase subunit alpha: B379_15575; 2-oxoglutarate/2-oxoacid ferredoxin oxidoreductase subunit beta: B379_15570.
- Sinapyl alcohol <=> Syringyl lignin (R03919, EC 1.11.1.21). Catalysed by catalase-peroxidase: katG (B379_13820).
- L-Tyrosine <=> 3-(4-Hydroxyphenyl)pyruvate. L-Tyrosine + 2-Oxoglutarate <=> 3-(4-Hydroxyphenyl)pyruvate + L-Glutamate (R00734, EC 2.6.1.1, 2.6.1.9). Catalysed by aspartate aminotransferase: B379_13565; histidinol-phosphate aminotransferase: B379_13435.
- Coniferyl alcohol <=> Guaiacyl lignin (R02596, EC 1.11.1.21). Catalysed by catalase-peroxidase: katG.
- 4-Coumaryl alcohol <=> p-Hydroxyphenyl lignin (R04007, EC 1.11.1.21). Catalysed by catalase-peroxidase: katG.
- Dimethylallyl diphosphate <=> tRNA containing 6-isopentenyladenosine. Dimethylallyl diphosphate + tRNA adenine <=> Diphosphate + tRNA containing 6-isopentenyladenosine (R01122, EC 2.5.1.75). Catalysed by tRNA dimethylallyltransferase: B379_15540.
- Dimethylallyl diphosphate <=> 1-Hydroxy-2-methyl-2-butenyl 4-diphosphate. Dimethylallyl diphosphate + 2 Oxidized ferredoxin + H2O <=> 1-Hydroxy-2-methyl-2-butenyl 4-diphosphate + 2 Reduced ferredoxin + 2 H+ (R08210, EC 1.17.7.4). Catalysed by 4-hydroxy-3-methylbut-2-en-1-yl diphosphate reductase: B379_11885.
- Isochorismate <=> (2S,3S)-2,3-Dihydro-2,3-dihydroxybenzoate. Isochorismate + H2O <=> (2S,3S)-2,3-Dihydro-2,3-dihydroxybenzoate + Pyruvate (R03037, EC 3.3.2.1). Catalysed by bifunctional isochorismate lyase / aryl carrier protein: B379_12555.
- (2S,3S)-2,3-Dihydro-2,3-dihydroxybenzoate <=> 2,3-Dihydroxybenzoate. (2S,3S)-2,3-Dihydro-2,3-dihydroxybenzoate + NAD+ <=> 2,3-Dihydroxybenzoate + NADH + H+ (R01505, EC 1.3.1.28). Catalysed by 2,3-dihydro-2,3-dihydroxybenzoate dehydrogenase: B379_12540.
- 2,3-Dihydroxybenzoate <=> Enterochelin. 6 ATP + 3 2,3-Dihydroxybenzoate + 3 L-Serine <=> Enterochelin + 6 AMP + 6 Diphosphate (R07644, EC 6.3.2.14). Catalysed by bifunctional isochorismate lyase / aryl carrier protein: B379_12555; 2,3-dihydroxybenzoate---[aryl-carrier protein] ligase: B379_12550.
- L-Valine <=> 3-Methyl-2-oxobutanoic acid. L-Valine + H2O + NAD+ <=> 3-Methyl-2-oxobutanoic acid + Ammonia + NADH + H+ (R01434, EC 1.4.1.9). Catalysed by leucine dehydrogenase: B379_12385.
- L-Isoleucine <=> (S)-3-Methyl-2-oxopentanoic acid. L-Isoleucine + NAD+ + H2O <=> (S)-3-Methyl-2-oxopentanoic acid + Ammonia + NADH + H+ (R02196, EC 1.4.1.9). Catalysed by leucine dehydrogenase: B379_12385.
- 2-Oxoglutarate <=> Succinyl-CoA. 2 Reduced ferredoxin + Succinyl-CoA + CO2 + 2 H+ <=> 2 Oxidized ferredoxin + 2-Oxoglutarate + CoA (R01197, EC 1.2.7.11, 1.2.7.3). Catalysed by 2-oxoglutarate/2-oxoacid ferredoxin oxidoreductase subunit alpha: B379_15575; 2-oxoglutarate/2-oxoacid ferredoxin oxidoreductase subunit beta: B379_15570.
- 2-Oxoglutarate <=> Succinyl-CoA. 2-Oxoglutarate + CoA + NAD+ <=> Succinyl-CoA + CO2 + NADH + H+ (R08549, EC 1.2.1.105). Catalysed by dihydrolipoyl dehydrogenase: lpdA.
- L-Glutamate <=> 2-Oxoglutarate. 2 L-Glutamate + NADP+ <=> L-Glutamine + 2-Oxoglutarate + NADPH + H+ (R00114, EC 1.4.1.13). Catalysed by glutamate synthase (NADPH) small chain: B379_14045.
- L-Glutamate <=> L-Glutamyl 5-phosphate. ATP + L-Glutamate <=> ADP + L-Glutamyl 5-phosphate (R00239, EC 2.7.2.11). Catalysed by glutamate 5-kinase: B379_14180.
- L-Glutamate <=> N-Acetyl-L-glutamate. Acetyl-CoA + L-Glutamate <=> CoA + N-Acetyl-L-glutamate (R00259, EC 2.3.1.1). Catalysed by amino-acid N-acetyltransferase: B379_05085.
- N-Acetyl-L-glutamate <=> N-Acetyl-L-glutamate 5-phosphate. ATP + N-Acetyl-L-glutamate <=> ADP + N-Acetyl-L-glutamate 5-phosphate (R02649, EC 2.7.2.8). Catalysed by acetylglutamate kinase: argB (B379_03225).
- Uroporphyrinogen I <=> Coproporphyrinogen I. Uroporphyrinogen I <=> Coproporphyrinogen I + 4 CO2 (R04972, EC 4.1.1.37). Catalysed by uroporphyrinogen decarboxylase: B379_03785.
- Coproporphyrinogen III <=> Coproporphyrin III. Coproporphyrinogen III + 3 Oxygen <=> Coproporphyrin III + 3 Hydrogen peroxide (R04178, EC 1.3.3.15). Catalysed by protoporphyrinogen/coproporphyrinogen III oxidase: B379_03775.
- Heme <=> Heme O. Heme + H2O + trans,trans-Farnesyl diphosphate <=> Heme O + Diphosphate (R07411, EC 2.5.1.141). Catalysed by heme o synthase: B379_01800.
- Heme O <=> Heme A. Heme O + H2O + 2 Acceptor <=> Heme A + 2 Reduced acceptor (R07412, EC 1.17.99.9). Catalysed by heme a synthase: B379_01805.
- Heme <=> 5-Oxo-delta-bilirubin. Heme + 5 Reduced acceptor + 4 Oxygen <=> 5-Oxo-delta-bilirubin + Fe2+ + Formaldehyde + 5 Acceptor + 4 H2O (R10468, EC 1.14.99.48). Catalysed by heme oxygenase (staphylobilin-producing): B379_08775.
- Heme <=> Biliverdin-IX-delta. Heme + 3 Reduced acceptor + 3 Oxygen <=> Biliverdin-IX-delta + CO + Fe2+ + 3 Acceptor + 3 H2O (R11816, EC 1.14.99.58). Catalysed by heme oxygenase (biliverdin-IX-beta and delta-forming): B379_08765.
- 3-Phospho-D-glycerate <=> 3-Phospho-D-glyceroyl phosphate. ATP + 3-Phospho-D-glycerate <=> ADP + 3-Phospho-D-glyceroyl phosphate (R01512, EC 2.7.2.3). Catalysed by phosphoglycerate kinase: pgk (B379_08690).
- 3-Phospho-D-glycerate <=> 3-Phosphonooxypyruvate. 3-Phospho-D-glycerate + NAD+ <=> 3-Phosphonooxypyruvate + NADH + H+ (R01513, EC 1.1.1.95). Catalysed by D-3-phosphoglycerate dehydrogenase / 2-oxoglutarate reductase: B379_13155.
- L-Serine <=> Pyruvate. L-Serine <=> Pyruvate + Ammonia (R00220, EC 4.3.1.17). Catalysed by L-serine dehydratase: sdaAA (B379_01335), sdaAB (B379_01340).
- O-Phospho-L-serine <=> 3-Phosphonooxypyruvate. O-Phospho-L-serine + 2-Oxoglutarate <=> 3-Phosphonooxypyruvate + L-Glutamate (R04173, EC 2.6.1.52). Catalysed by phosphoserine aminotransferase: B379_03855.
- L-Cystathionine <=> L-Cysteine. L-Cystathionine + H2O <=> L-Cysteine + Ammonia + 2-Oxobutanoate (R01001, EC 4.4.1.1). Catalysed by cystathionine gamma-lyase / homocysteine desulfhydrase: B379_11395.
- L-Cystathionine <=> L-Homocysteine. L-Cystathionine + H2O <=> L-Homocysteine + Ammonia + Pyruvate (R01286, EC 4.4.1.13). Catalysed by cysteine-S-conjugate beta-lyase: B379_02805.
- L-Homocysteine <=> L-Methionine. 5-Methyltetrahydrofolate + L-Homocysteine <=> Tetrahydrofolate + L-Methionine (R00946, EC 2.1.1.13). Catalysed by 5-methyltetrahydrofolate--homocysteine methyltransferase: metH (B379_03300); methionine synthase / methylenetetrahydrofolate reductase (NADH): B379_03295.
- 2-(2'-Methylthio)ethylmalic acid <=> 3-(2'-Methylthio)ethylmalic acid (R08620, EC 4.2.1.170). Catalysed by 3-isopropylmalate/(R)-2-methylmalate dehydratase large subunit: leuC.
- 2-Oxo-5-methylthiopentanoic acid <=> Homomethionine. 2-Oxo-5-methylthiopentanoic acid + L-Amino acid <=> Homomethionine + 2-Oxo acid (R08622, EC 2.6.1.-). Catalysed by branched-chain amino acid aminotransferase: B379_10800.
- L-Homocysteine <=> L-Methionine. 5-Methyltetrahydropteroyltri-L-glutamate + L-Homocysteine <=> Tetrahydropteroyltri-L-glutamate + L-Methionine (R04405, EC 2.1.1.14). Catalysed by 5-methyltetrahydropteroyltriglutamate--homocysteine methyltransferase: metE (B379_05925).
- D-Glycerate <=> 2-Phospho-D-glycerate. D-Glycerate + ATP <=> 2-Phospho-D-glycerate + ADP (R08572, EC 2.7.1.165). Catalysed by glycerate 2-kinase: B379_13680.
- 2-Phospho-D-glycerate <=> Phosphoenolpyruvate. 2-Phospho-D-glycerate <=> Phosphoenolpyruvate + H2O (R00658, EC 4.2.1.11). Catalysed by enolase 1/2/3: B379_08705.
- 2-Phospho-D-glycerate <=> 3-Phospho-D-glycerate (R01518, EC 5.4.2.12). Catalysed by 2,3-bisphosphoglycerate-independent phosphoglycerate mutase: B379_08700.
- Ammonia <=> L-Glutamine. L-Glutamine + H2O <=> L-Glutamate + Ammonia (R00256, EC 3.5.1.2, 6.3.5.5). Catalysed by carbamoyl-phosphate synthase small subunit: B379_03215; phosphoribosylformylglycinamidine synthase subunit PurQ / glutaminase: B379_05365.
- L-Proline <=> (S)-1-Pyrroline-5-carboxylate. L-Proline + NAD+ <=> (S)-1-Pyrroline-5-carboxylate + NADH + H+ (R01248, EC 1.5.1.2). Catalysed by pyrroline-5-carboxylate reductase: B379_12645.
- L-Proline <=> (S)-1-Pyrroline-5-carboxylate. L-Proline + NADP+ <=> (S)-1-Pyrroline-5-carboxylate + NADPH + H+ (R01251, EC 1.5.1.2). Catalysed by pyrroline-5-carboxylate reductase: B379_12645.
- ATP + Glycerol <=> ADP + sn-Glycerol 3-phosphate (R00847, EC 2.7.1.30). Catalysed by glycerol kinase: glpK (B379_15340).
- Links D-Glyceraldehyde and D-Glycerate. D-Glyceraldehyde + NAD+ + H2O <=> D-Glycerate + NADH + H+ (R01752, EC 1.2.1.3). Catalysed by aldehyde dehydrogenase (NAD+): B379_05235.
- CDP-diacylglycerol <=> Phosphatidylserine. CDP-diacylglycerol + L-Serine <=> CMP + Phosphatidylserine (R01800, EC 2.7.8.8). Catalysed by CDP-diacylglycerol---serine O-phosphatidyltransferase: pssA (B379_11625).
- Phosphatidylserine <=> Phosphatidylethanolamine. Phosphatidylserine <=> Phosphatidylethanolamine + CO2 (R02055, EC 4.1.1.65). Catalysed by phosphatidylserine decarboxylase: B379_11630.
- Phosphatidate <=> CDP-diacylglycerol. CTP + Phosphatidate <=> Diphosphate + CDP-diacylglycerol (R01799, EC 2.7.7.41). Catalysed by phosphatidate cytidylyltransferase: B379_00980.
- 1,2-Diacyl-sn-glycerol <=> Phosphatidate. ATP + 1,2-Diacyl-sn-glycerol <=> ADP + Phosphatidate (R02240, EC 2.7.1.107). Catalysed by diacylglycerol kinase (ATP): B379_05165.
- ADP <=> ATP. ATP + NDP <=> ADP + Nucleoside triphosphate (R00331, EC 2.7.4.6). Catalysed by nucleoside-diphosphate kinase: B379_13380.
- L-Ornithine <=> L-Glutamate 5-semialdehyde. L-Ornithine + 2-Oxoglutarate <=> L-Glutamate 5-semialdehyde + L-Glutamate (R00667, EC 2.6.1.13). Catalysed by ornithine--oxo-acid transaminase: B379_03510.
- L-Glutamate 5-semialdehyde <=> L-Glutamyl 5-phosphate. L-Glutamate 5-semialdehyde + Orthophosphate + NADP+ <=> L-Glutamyl 5-phosphate + NADPH + H+ (R03313, EC 1.2.1.41). Catalysed by glutamate-5-semialdehyde dehydrogenase: B379_14175.
- N-Acetyl-L-glutamate 5-semialdehyde <=> N-Acetyl-L-glutamate 5-phosphate. N-Acetyl-L-glutamate 5-semialdehyde + Orthophosphate + NADP+ <=> N-Acetyl-L-glutamate 5-phosphate + NADPH + H+ (R03443, EC 1.2.1.38). Catalysed by N-acetyl-gamma-glutamyl-phosphate reductase: B379_03235.
- sn-Glycerol 3-phosphate <=> Glycerone phosphate. sn-Glycerol 3-phosphate + NAD+ <=> Glycerone phosphate + NADH + H+ (R00842, EC 1.1.1.94). Catalysed by glycerol-3-phosphate dehydrogenase (NAD(P)+): B379_13330.
- sn-Glycerol 3-phosphate <=> Glycerone phosphate. sn-Glycerol 3-phosphate + NADP+ <=> Glycerone phosphate + NADPH + H+ (R00844, EC 1.1.1.94). Catalysed by glycerol-3-phosphate dehydrogenase (NAD(P)+): B379_13330.
- sn-Glycerol 3-phosphate <=> Glycerone phosphate. sn-Glycerol 3-phosphate + FAD <=> Glycerone phosphate + FADH2 (R00848, EC 1.1.5.3). Catalysed by glycerol-3-phosphate dehydrogenase: B379_13640.
- sn-Glycerol 3-phosphate <=> 1-Acyl-sn-glycerol 3-phosphate. Acyl phosphate + sn-Glycerol 3-phosphate <=> 1-Acyl-sn-glycerol 3-phosphate + Orthophosphate (R12241, EC 2.3.1.275). Catalysed by acyl phosphate:glycerol-3-phosphate acyltransferase: B379_15125.
- D-Ribulose 5-phosphate <=> D-Xylulose 5-phosphate (R01529, EC 5.1.3.1). Catalysed by ribulose-phosphate 3-epimerase: B379_01370.
- 2-Polyprenyl-6-methoxy-1,4-benzoquinone <=> 2-Polyprenyl-3-methyl-6-methoxy-1,4-benzoquinone. 2-Polyprenyl-6-methoxy-1,4-benzoquinone + S-Adenosyl-L-methionine <=> 2-Polyprenyl-3-methyl-6-methoxy-1,4-benzoquinone + S-Adenosyl-L-homocysteine (R08774). Catalysed by demethylmenaquinone methyltransferase / 2-methoxy-6-polyprenyl-1,4-benzoquinol methylase: B379_13370.
- D-Fructose 6-phosphate <=> D-Fructose 1,6-bisphosphate. ATP + D-Fructose 6-phosphate <=> ADP + D-Fructose 1,6-bisphosphate (R00756, EC 2.7.1.11). Catalysed by 6-phosphofructokinase 1: pfkA (B379_10340).
- D-Fructose 1,6-bisphosphate <=> Glycerone phosphate + D-Glyceraldehyde 3-phosphate (R01068, EC 4.1.2.13). Catalysed by fructose-bisphosphate aldolase, class II: fba (B379_07510).
- D-Glyceraldehyde 3-phosphate <=> Glycerone phosphate (R01015, EC 5.3.1.1). Catalysed by triosephosphate isomerase (TIM): B379_08695.
- D-Glyceraldehyde 3-phosphate <=> 3-Phospho-D-glyceroyl phosphate. D-Glyceraldehyde 3-phosphate + Orthophosphate + NAD+ <=> 3-Phospho-D-glyceroyl phosphate + NADH + H+ (R01061, EC 1.2.1.12, 1.2.1.59). Catalysed by glyceraldehyde 3-phosphate dehydrogenase (phosphorylating): gap (B379_08685); glyceraldehyde-3-phosphate dehydrogenase (NAD(P)+) (phosphorylating): B379_10420.
- D-Glyceraldehyde 3-phosphate <=> 3-Phospho-D-glyceroyl phosphate. D-Glyceraldehyde 3-phosphate + Orthophosphate + NADP+ <=> 3-Phospho-D-glyceroyl phosphate + NADPH + H+ (R01063, EC 1.2.1.59). Catalysed by glyceraldehyde-3-phosphate dehydrogenase (NAD(P)+) (phosphorylating): B379_10420.
- D-Glyceraldehyde 3-phosphate + D-Fructose 6-phosphate <=> D-Erythrose 4-phosphate + D-Xylulose 5-phosphate. D-Fructose 6-phosphate + D-Glyceraldehyde 3-phosphate <=> D-Erythrose 4-phosphate + D-Xylulose 5-phosphate (R01067, EC 2.2.1.1). Catalysed by transketolase: tkt (B379_15450).
- D-Glyceraldehyde 3-phosphate + Sedoheptulose 7-phosphate <=> D-Xylulose 5-phosphate + D-Ribose 5-phosphate. Sedoheptulose 7-phosphate + D-Glyceraldehyde 3-phosphate <=> D-Ribose 5-phosphate + D-Xylulose 5-phosphate (R01641, EC 2.2.1.1). Catalysed by transketolase: tkt.
- D-Ribose 5-phosphate <=> 5-Phospho-alpha-D-ribose 1-diphosphate. ATP + D-Ribose 5-phosphate <=> AMP + 5-Phospho-alpha-D-ribose 1-diphosphate (R01049, EC 2.7.6.1). Catalysed by ribose-phosphate pyrophosphokinase: B379_06620.
- D-Ribose 5-phosphate <=> D-Ribulose 5-phosphate (R01056, EC 5.3.1.6). Catalysed by ribose 5-phosphate isomerase B: rpiB (B379_07580).
- D-Glyceraldehyde 3-phosphate + Sedoheptulose 7-phosphate <=> D-Erythrose 4-phosphate + D-Fructose 6-phosphate. Sedoheptulose 7-phosphate + D-Glyceraldehyde 3-phosphate <=> D-Erythrose 4-phosphate + D-Fructose 6-phosphate (R08575, EC 2.2.1.2). Catalysed by transaldolase: fsa (B379_07515).
- D-Fructose 6-phosphate <=> D-Fructose 1,6-bisphosphate. D-Fructose 1,6-bisphosphate + H2O <=> D-Fructose 6-phosphate + Orthophosphate (R00762, EC 3.1.3.11). Catalysed by fructose-1,6-bisphosphatase II: glpX (B379_07525).
- 2-Oxoadipate <=> Glutaryl-CoA. 2-Oxoadipate + CoA + NAD+ <=> Glutaryl-CoA + CO2 + NADH + H+ (R01933, EC 1.2.1.-). Catalysed by dihydrolipoyl dehydrogenase: lpdA.
- Indole <=> L-Tryptophan. L-Serine + Indole <=> L-Tryptophan + H2O (R00674, EC 4.2.1.20). Catalysed by tryptophan synthase alpha chain: B379_13430.
- S-Adenosyl-L-methionine <=> S-Adenosylmethioninamine. S-Adenosyl-L-methionine + H+ <=> S-Adenosylmethioninamine + CO2 (R00178, EC 4.1.1.50). Catalysed by S-adenosylmethionine decarboxylase: B379_10425, speD (B379_13730).
- 2,3,4,5-Tetrahydrodipicolinate <=> N-Acetyl-L-2-amino-6-oxopimelate. 2,3,4,5-Tetrahydrodipicolinate + Acetyl-CoA + H2O <=> N-Acetyl-L-2-amino-6-oxopimelate + CoA (R04364, EC 2.3.1.89). Catalysed by tetrahydrodipicolinate N-acetyltransferase: dapD (B379_01975).
- L-Arginine <=> Urea + L-Ornithine. L-Arginine + H2O <=> L-Ornithine + Urea (R00551, EC 3.5.3.1). Catalysed by arginase: rocF (B379_05965).
- L-Arginine <=> Agmatine. L-Arginine <=> Agmatine + CO2 (R00566, EC 4.1.1.19). Catalysed by arginine decarboxylase: B379_01895.
- Agmatine <=> Putrescine. Agmatine + H2O <=> Putrescine + Urea (R01157, EC 3.5.3.11). Catalysed by agmatinase: speB (B379_07415).
- Propanoyl-CoA <=> (S)-Methylmalonyl-CoA. ATP + Propanoyl-CoA + HCO3- <=> ADP + Orthophosphate + (S)-Methylmalonyl-CoA (R01859, EC 6.4.1.3). Catalysed by propionyl-CoA carboxylase beta subunit: B379_12445.
- Prephenate <=> 3-(4-Hydroxyphenyl)pyruvate. Prephenate + NAD+ <=> 3-(4-Hydroxyphenyl)pyruvate + CO2 + NADH + H+ (R01728, EC 1.3.1.12). Catalysed by prephenate dehydrogenase: B379_13440.
- Isocitrate <=> Oxalosuccinate. Isocitrate + NADP+ <=> Oxalosuccinate + NADPH + H+ (R01899, EC 1.1.1.42). Catalysed by isocitrate dehydrogenase: B379_10375.
- Oxalosuccinate <=> 2-Oxoglutarate. Oxalosuccinate <=> 2-Oxoglutarate + CO2 (R00268, EC 1.1.1.42). Catalysed by isocitrate dehydrogenase: B379_10375.
- (S)-Malate <=> Oxaloacetate. (S)-Malate + Quinone <=> Oxaloacetate + Hydroquinone (R00361, EC 1.1.5.4). Catalysed by malate dehydrogenase (quinone): mqo (B379_00765).
- (S)-Malate <=> Fumarate. (S)-Malate <=> Fumarate + H2O (R01082, EC 4.2.1.2). Catalysed by fumarate hydratase, class I: B379_04815.
- D-Glucose 1-phosphate <=> alpha-D-Glucose 6-phosphate (R00959, EC 5.4.2.2). Catalysed by phosphoglucomutase: B379_04045.
- alpha-D-Glucose 6-phosphate <=> beta-D-Glucose 6-phosphate (R02739, EC 5.3.1.9). Catalysed by glucose-6-phosphate isomerase: B379_09160.
- beta-D-Glucose 6-phosphate <=> D-Glucono-1,5-lactone 6-phosphate. beta-D-Glucose 6-phosphate + NADP+ <=> D-Glucono-1,5-lactone 6-phosphate + NADPH + H+ (R02736, EC 1.1.1.363, 1.1.1.49). Catalysed by glucose-6-phosphate 1-dehydrogenase: B379_12625.
- 6-Phospho-D-gluconate <=> D-Ribulose 5-phosphate. 6-Phospho-D-gluconate + NADP+ <=> D-Ribulose 5-phosphate + CO2 + NADPH + H+ (R01528, EC 1.1.1.44). Catalysed by 6-phosphogluconate dehydrogenase: B379_12465.
- 6-Phospho-D-gluconate <=> D-Ribulose 5-phosphate. 6-Phospho-D-gluconate + NAD+ <=> D-Ribulose 5-phosphate + CO2 + NADH + H+ (R10221, EC 1.1.1.343). Catalysed by 6-phosphogluconate dehydrogenase: B379_12465.
- beta-D-Glucose 6-phosphate <=> D-Glucono-1,5-lactone 6-phosphate. beta-D-Glucose 6-phosphate + NAD+ <=> D-Glucono-1,5-lactone 6-phosphate + NADH + H+ (R10907, EC 1.1.1.363). Catalysed by glucose-6-phosphate 1-dehydrogenase: B379_12625.
- alpha-D-Glucose 6-phosphate <=> beta-D-Fructose 6-phosphate (R02740, EC 5.3.1.9). Catalysed by glucose-6-phosphate isomerase: B379_09160.
- alpha-D-Glucose 6-phosphate <=> D-Fructose 6-phosphate (R13199, EC 5.3.1.9). Catalysed by glucose-6-phosphate isomerase: B379_09160.
- D-Glucose 1-phosphate <=> D-Glucose 6-phosphate (R08639, EC 5.4.2.2). Catalysed by phosphoglucomutase: B379_04045.
- D-Glucose 6-phosphate <=> D-Glucose. ATP + D-Glucose <=> ADP + D-Glucose 6-phosphate (R00299, EC 2.7.1.2). Catalysed by glucokinase: B379_12060.
- D-Gluconic acid <=> 6-Phospho-D-gluconate. ATP + D-Gluconic acid <=> ADP + 6-Phospho-D-gluconate (R01737, EC 2.7.1.12). Catalysed by gluconokinase: B379_07825.
- D-Glucose 6-phosphate <=> D-Fructose 6-phosphate (R00771, EC 5.3.1.9). Catalysed by glucose-6-phosphate isomerase: B379_09160.
- D-Glucose 6-phosphate <=> 1D-myo-Inositol 3-phosphate (R07324, EC 5.5.1.4). Catalysed by myo-inositol-1-phosphate synthase: B379_05490.
- 1D-myo-Inositol 3-phosphate <=> myo-Inositol. 1D-myo-Inositol 3-phosphate + H2O <=> myo-Inositol + Orthophosphate (R01187, EC 3.1.3.25). Catalysed by myo-inositol-1(or 4)-monophosphatase: B379_01875.
- Starch <=> D-Glucose 1-phosphate. Starch + Orthophosphate <=> Amylose + D-Glucose 1-phosphate (R02111, EC 2.4.1.1). Catalysed by glycogen phosphorylase: B379_09350; pullulanase: pulA (B379_10005).
- Starch <=> Maltose + Dextrin. Starch <=> Dextrin + Maltose (R02112, EC 3.2.1.1, 3.2.1.133). Catalysed by alpha-amylase: B379_07815; cyclomaltodextrinase / maltogenic alpha-amylase / neopullulanase: B379_03440.
- Maltodextrin <=> Maltose. Maltodextrin + H2O <=> Maltose (R11262, EC 3.2.1.1, 3.2.1.133). Catalysed by alpha-amylase: B379_07815; cyclomaltodextrinase / maltogenic alpha-amylase / neopullulanase: B379_03440.
- L-Homoserine <=> O-Succinyl-L-homoserine. Succinyl-CoA + L-Homoserine <=> CoA + O-Succinyl-L-homoserine (R01777, EC 2.3.1.46). Catalysed by homoserine O-succinyltransferase/O-acetyltransferase: B379_15265.
- O-Succinyl-L-homoserine <=> Succinate + L-Cystathionine. O-Succinyl-L-homoserine + L-Cysteine <=> L-Cystathionine + Succinate (R03260, EC 2.5.1.48). Catalysed by cystathionine gamma-synthase: B379_02810.
- Succinate <=> Succinyl-CoA. ATP + Succinate + CoA <=> ADP + Orthophosphate + Succinyl-CoA (R00405, EC 6.2.1.5). Catalysed by succinyl-CoA synthetase alpha subunit: B379_01215; succinyl-CoA synthetase beta subunit: B379_01220.
- Succinate <=> Fumarate. Quinone + Succinate <=> Hydroquinone + Fumarate (R02164, EC 1.3.5.1). Catalysed by succinate dehydrogenase flavoprotein subunit: B379_10750; succinate dehydrogenase iron-sulfur subunit: B379_10755; succinate dehydrogenase cytochrome b subunit: B379_10745.
- Fe-coproporphyrin III <=> Coproporphyrin III. Fe-coproporphyrin III + 2 H+ <=> Coproporphyrin III + Fe2+ (R11329, EC 4.99.1.9). Catalysed by protoporphyrin/coproporphyrin ferrochelatase: hemH.
- Aminofructose 6-phosphate <=> Iminoerythrose 4-phosphate. Aminofructose 6-phosphate + D-Ribose 5-phosphate <=> Iminoerythrose 4-phosphate + Sedoheptulose 7-phosphate (R06590, EC 2.2.1.1). Catalysed by transketolase: tkt.
- 4,4'-Diaponeurosporene <=> 4,4'-Diaponeurosporenic acid. 4,4'-Diaponeurosporene + 3 Reduced acceptor + 3 Oxygen <=> 4,4'-Diaponeurosporenic acid + 3 Acceptor + 4 H2O (R07654). Catalysed by diapolycopene oxygenase: B379_03455.
- 4,4'-Diapolycopene <=> 4,4'-Diapolycopenedial. 4,4'-Diapolycopene + 4 Reduced acceptor + 4 Oxygen <=> 4,4'-Diapolycopenedial + 4 Acceptor + 6 H2O (R09671, EC 1.14.99.44). Catalysed by diapolycopene oxygenase: B379_03455.
- AMP <=> ADP. ATP + AMP <=> 2 ADP (R00127, EC 2.7.4.3). Catalysed by adenylate kinase: B379_06130.
- IMP <=> 1-(5'-Phosphoribosyl)-5-formamido-4-imidazolecarboxamide. IMP + H2O <=> 1-(5'-Phosphoribosyl)-5-formamido-4-imidazolecarboxamide (R01127, EC 3.5.4.10). Catalysed by phosphoribosylaminoimidazolecarboxamide formyltransferase / IMP cyclohydrolase: purH (B379_05340).
- IMP <=> Xanthosine 5'-phosphate. IMP + NAD+ + H2O <=> Xanthosine 5'-phosphate + NADH + H+ (R01130, EC 1.1.1.205). Catalysed by IMP dehydrogenase: B379_06825.
- Xanthosine 5'-phosphate <=> Xanthine. Xanthosine 5'-phosphate + Diphosphate <=> Xanthine + 5-Phospho-alpha-D-ribose 1-diphosphate (R02142, EC 2.4.2.8). Catalysed by hypoxanthine phosphoribosyltransferase: hpt (B379_06525).
- Xanthosine 5'-phosphate <=> Xanthosine. Xanthosine 5'-phosphate + H2O <=> Xanthosine + Orthophosphate (R02719, EC 3.1.3.5). Catalysed by 5'/3'-nucleotidase: B379_05455; 5'-nucleotidase / UDP-sugar diphosphatase: B379_08205.
- Xanthosine <=> Xanthine. Xanthosine + Orthophosphate <=> Xanthine + alpha-D-Ribose 1-phosphate (R02297, EC 2.4.2.1). Catalysed by purine-nucleoside phosphorylase: B379_12900; purine-nucleoside phosphorylase: deoD (B379_14745).
- L-Asparagine <=> L-Aspartate. L-Asparagine + H2O <=> L-Aspartate + Ammonia (R00485, EC 3.5.1.1). Catalysed by L-asparaginase: B379_02615.
- Sulfate <=> Adenylyl sulfate. ATP + Sulfate <=> Diphosphate + Adenylyl sulfate (R00529, EC 2.7.7.4). Catalysed by sulfate adenylyltransferase: sat (B379_04885).
- L-Asparagine <=> L-Aspartate. ATP + L-Aspartate + L-Glutamine + H2O <=> AMP + Diphosphate + L-Asparagine + L-Glutamate (R00578, EC 6.3.5.4). Catalysed by asparagine synthase (glutamine-hydrolysing): asnB (B379_03490), asnB (B379_13960).
- (S)-Lactate <=> Pyruvate. (S)-Lactate + NAD+ <=> Pyruvate + NADH + H+ (R00703, EC 1.1.1.27). Catalysed by L-lactate dehydrogenase: B379_12030.
- Ethanol <=> Acetaldehyde. Ethanol + NAD+ <=> Acetaldehyde + NADH + H+ (R00754, EC 1.1.1.1). Catalysed by acetaldehyde dehydrogenase / alcohol dehydrogenase: B379_07165; alcohol dehydrogenase, propanol-preferring: B379_04770.
- 5-Phosphoribosylamine <=> 5-Phospho-alpha-D-ribose 1-diphosphate. 5-Phosphoribosylamine + Diphosphate + L-Glutamate <=> L-Glutamine + 5-Phospho-alpha-D-ribose 1-diphosphate + H2O (R01072, EC 2.4.2.14). Catalysed by amidophosphoribosyltransferase: B379_05355.
- L-Leucine <=> 4-Methyl-2-oxopentanoate. L-Leucine + H2O + NAD+ <=> 4-Methyl-2-oxopentanoate + Ammonia + NADH + H+ (R01088, EC 1.4.1.9). Catalysed by leucine dehydrogenase: B379_12385.
- L-Leucine <=> 4-Methyl-2-oxopentanoate. L-Leucine + 2-Oxoglutarate <=> 4-Methyl-2-oxopentanoate + L-Glutamate (R01090, EC 2.6.1.42). Catalysed by branched-chain amino acid aminotransferase: B379_10800.
- Butanoyl-CoA <=> Crotonoyl-CoA. Butanoyl-CoA + FAD <=> FADH2 + Crotonoyl-CoA (R01175, EC 1.3.8.1, 1.3.8.7). Catalysed by butyryl-CoA dehydrogenase: B379_07475; acyl-CoA dehydrogenase: B379_15520.
- alpha-D-Glucose <=> beta-D-Glucose (R01602, EC 5.1.3.3). Catalysed by aldose 1-epimerase: B379_10535.
- beta-D-Glucose <=> beta-D-Glucose 6-phosphate. ATP + beta-D-Glucose <=> ADP + beta-D-Glucose 6-phosphate (R01600, EC 2.7.1.2). Catalysed by glucokinase: B379_12060.
- Apo-[acyl-carrier protein] <=> Acyl-carrier protein. CoA + Apo-[acyl-carrier protein] <=> Adenosine 3',5'-bisphosphate + Acyl-carrier protein (R01625, EC 2.7.8.7). Catalysed by holo-[acyl-carrier protein] synthase: B379_05695.
- alpha-D-Glucose <=> alpha-D-Glucose 6-phosphate. ATP + alpha-D-Glucose <=> ADP + alpha-D-Glucose 6-phosphate (R01786, EC 2.7.1.2). Catalysed by glucokinase: B379_12060.
- N-Acetylornithine <=> N-Acetyl-L-glutamate 5-semialdehyde. N-Acetylornithine + 2-Oxoglutarate <=> N-Acetyl-L-glutamate 5-semialdehyde + L-Glutamate (R02283, EC 2.6.1.11). Catalysed by acetylornithine/N-succinyldiaminopimelate aminotransferase: B379_03220.
- N6-Acetyl-LL-2,6-diaminoheptanedioate <=> LL-2,6-Diaminoheptanedioate. N6-Acetyl-LL-2,6-diaminoheptanedioate + H2O <=> Acetate + LL-2,6-Diaminoheptanedioate (R02733, EC 3.5.1.47). Catalysed by N-acetyldiaminopimelate deacetylase: B379_01970.
- (S)-3-Hydroxybutanoyl-CoA <=> Crotonoyl-CoA. (S)-3-Hydroxybutanoyl-CoA <=> Crotonoyl-CoA + H2O (R03026, EC 4.2.1.150). Catalysed by short-chain-enoyl-CoA hydratase: B379_05750.
- (S)-2-Methylbutanoyl-CoA <=> 2-Methylbut-2-enoyl-CoA. (S)-2-Methylbutanoyl-CoA + Acceptor <=> 2-Methylbut-2-enoyl-CoA + Reduced acceptor (R03172, EC 1.3.8.1, 1.3.8.7). Catalysed by butyryl-CoA dehydrogenase: B379_07475; acyl-CoA dehydrogenase: B379_15520.
- Links (S)-2-Methylbutanoyl-CoA and CoA. (S)-2-Methylbutanoyl-CoA + Enzyme N6-(dihydrolipoyl)lysine <=> CoA + [Dihydrolipoyllysine-residue (2-methylpropanoyl)transferase] S-(2-methylbutanoyl)dihydrolipoyllysine (R03174, EC 2.3.1.168). Catalysed by 2-oxoisovalerate dehydrogenase E2 component (dihydrolipoyl transacylase): B379_12410.
- 5-Phosphoribosylamine <=> 5'-Phosphoribosylglycinamide. ATP + 5-Phosphoribosylamine + Glycine <=> ADP + Orthophosphate + 5'-Phosphoribosylglycinamide (R04144, EC 6.3.4.13). Catalysed by phosphoribosylamine---glycine ligase: B379_05335.
- 5'-Phosphoribosyl-N-formylglycinamide <=> 2-(Formamido)-N1-(5'-phosphoribosyl)acetamidine. ATP + 5'-Phosphoribosyl-N-formylglycinamide + L-Glutamine + H2O <=> ADP + Orthophosphate + 2-(Formamido)-N1-(5'-phosphoribosyl)acetamidine + L-Glutamate (R04463, EC 6.3.5.3). Catalysed by phosphoribosylformylglycinamidine synthase subunit PurS: B379_05370; phosphoribosylformylglycinamidine synthase subunit PurQ / glutaminase: B379_05365; phosphoribosylformylglycinamidine synthase subunit PurL: B379_05360.
- 2-(Formamido)-N1-(5'-phosphoribosyl)acetamidine <=> Aminoimidazole ribotide. ATP + 2-(Formamido)-N1-(5'-phosphoribosyl)acetamidine <=> ADP + Orthophosphate + Aminoimidazole ribotide (R04208, EC 6.3.3.1). Catalysed by phosphoribosylformylglycinamidine cyclo-ligase: B379_05350.
- Aminoimidazole ribotide <=> 5-Carboxyamino-1-(5-phospho-D-ribosyl)imidazole. ATP + Aminoimidazole ribotide + HCO3- <=> ADP + Orthophosphate + 5-Carboxyamino-1-(5-phospho-D-ribosyl)imidazole (R07404, EC 6.3.4.18). Catalysed by 5-(carboxyamino)imidazole ribonucleotide synthase: B379_05385.
- 5-Carboxyamino-1-(5-phospho-D-ribosyl)imidazole <=> 1-(5-Phospho-D-ribosyl)-5-amino-4-imidazolecarboxylate (R07405, EC 5.4.99.18). Catalysed by 5-(carboxyamino)imidazole ribonucleotide mutase: purE (B379_05390).
- 1-(5-Phospho-D-ribosyl)-5-amino-4-imidazolecarboxylate <=> 1-(5'-Phosphoribosyl)-5-amino-4-(N-succinocarboxamide)-imidazole. ATP + 1-(5-Phospho-D-ribosyl)-5-amino-4-imidazolecarboxylate + L-Aspartate <=> ADP + Orthophosphate + 1-(5'-Phosphoribosyl)-5-amino-4-(N-succinocarboxamide)-imidazole (R04591, EC 6.3.2.6). Catalysed by phosphoribosylaminoimidazole-succinocarboxamide synthase: B379_05375.
- 1-(5'-Phosphoribosyl)-5-amino-4-(N-succinocarboxamide)-imidazole <=> 1-(5'-Phosphoribosyl)-5-amino-4-imidazolecarboxamide. 1-(5'-Phosphoribosyl)-5-amino-4-(N-succinocarboxamide)-imidazole <=> Fumarate + 1-(5'-Phosphoribosyl)-5-amino-4-imidazolecarboxamide (R04559, EC 4.3.2.2). Catalysed by adenylosuccinate lyase: B379_05380.
- 1-(5'-Phosphoribosyl)-5-amino-4-imidazolecarboxamide <=> 1-(5'-Phosphoribosyl)-5-formamido-4-imidazolecarboxamide. 10-Formyltetrahydrofolate + 1-(5'-Phosphoribosyl)-5-amino-4-imidazolecarboxamide <=> Tetrahydrofolate + 1-(5'-Phosphoribosyl)-5-formamido-4-imidazolecarboxamide (R04560, EC 2.1.2.3). Catalysed by phosphoribosylaminoimidazolecarboxamide formyltransferase / IMP cyclohydrolase: purH.
- N6-Acetyl-LL-2,6-diaminoheptanedioate <=> N-Acetyl-L-2-amino-6-oxopimelate. N6-Acetyl-LL-2,6-diaminoheptanedioate + 2-Oxoglutarate <=> N-Acetyl-L-2-amino-6-oxopimelate + L-Glutamate (R04467, EC 2.6.1.-). Catalysed by aminotransferase: B379_02115.
- 2-Octaprenyl-6-methoxy-1,4-benzoquinone <=> 2-Octaprenyl-3-methyl-6-methoxy-1,4-benzoquinone. 2-Octaprenyl-6-methoxy-1,4-benzoquinone + S-Adenosyl-L-methionine <=> 2-Octaprenyl-3-methyl-6-methoxy-1,4-benzoquinone + S-Adenosyl-L-homocysteine (R04990). Catalysed by demethylmenaquinone methyltransferase / 2-methoxy-6-polyprenyl-1,4-benzoquinol methylase: B379_13370.
- UDP-glucose <=> D-Glucose 1-phosphate. UTP + D-Glucose 1-phosphate <=> Diphosphate + UDP-glucose (R00289, EC 2.7.7.9). Catalysed by UTP--glucose-1-phosphate uridylyltransferase: galU (B379_07775).
- D-Fructose <=> D-Fructose 6-phosphate. ATP + D-Fructose <=> ADP + D-Fructose 6-phosphate (R00760, EC 2.7.1.4). Catalysed by fructokinase: B379_07235.
- Sucrose <=> D-Fructose. Sucrose + H2O <=> D-Fructose + D-Glucose (R00801, EC 3.2.1.20, 3.2.1.26). Catalysed by alpha-glucosidase: B379_03415; beta-fructofuranosidase: B379_13895.
- (S)-3-Methyl-2-oxopentanoic acid + Enzyme N6-(lipoyl)lysine <=> [Dihydrolipoyllysine-residue (2-methylpropanoyl)transferase] S-(2-methylbutanoyl)dihydrolipoyllysine + CO2 (R04225, EC 1.2.4.4). Catalysed by 2-oxoisovalerate dehydrogenase E1 component subunit alpha: B379_12400; 2-oxoisovalerate dehydrogenase E1 component subunit beta: B379_12405.
- Enzyme N6-(dihydrolipoyl)lysine + NAD+ <=> Enzyme N6-(lipoyl)lysine + NADH + H+ (R07618, EC 1.8.1.4). Catalysed by dihydrolipoyl dehydrogenase: lpdA.

[Other genes on the map]
- B379_04970: nitric-oxide synthase, bacterial [K00491; EC 1.14.14.47]
- B379_01320: phosphate acyltransferase [K03621; EC 2.3.1.274]

[Modules complete in this genome]
- Valine/isoleucine biosynthesis, pyruvate => valine / 2-oxobutanoate => isoleucine (M00019)
- Cysteine biosynthesis, serine => cysteine (M00021)
- Shikimate pathway, phosphoenolpyruvate + erythrose-4P => chorismate (M00022)
- Riboflavin biosynthesis, plants and bacteria, GTP => riboflavin/FMN/FAD (M00125)
- C10-C20 isoprenoid biosynthesis, bacteria (M00364)
- Histidine biosynthesis, PRPP => histidine (M00026)
- Glyoxylate cycle (M00012)
- Pantothenate biosynthesis, valine/L-aspartate => pantothenate (M00119)
- Threonine biosynthesis, aspartate => homoserine => threonine (M00018)
- C5 isoprenoid biosynthesis, non-mevalonate pathway (M00096)
- Leucine biosynthesis, 2-oxoisovalerate => 2-oxoisocaproate (M00432)
- dTDP-L-Rha biosynthesis, Glc-1P => dTDP-L-Rha (M00793)
